ModelinRefCondition_phpyr_c (bgoli/cbmpy-dev): Photosynthesis
Organism: an organism or community that the file does not name
11 reactions.
The model file names no subsystems; reactions are grouped by the subsystem or pathway that their identifiers have in BiGG, VMH, KEGG or MetaCyc, so a group may be only a fragment of its pathway.

- H+ + 0.5 O2 + NADPH => H2O + NADP+ in the cytosol. Mehler reaction (EC 1.6.3.2), no gene assigned.
- 2 Ferrocytochrome c6 [thylakoid lumen] + 2 Oxidized ferredoxin [cytosol] + 2 Photon [cytosol] => 2 Ferricytochrome c6 [thylakoid lumen] + 2 Reduced ferredoxin [cytosol]. photosystem I (ferrocytochrome), no gene assigned.
- H+ + NADP+ + 2 Reduced ferredoxin <=> NADPH + 2 Oxidized ferredoxin in the cytosol. ferredoxin---NADP+ reductase (EC 1.18.1.2), no gene assigned.
- 2 Plastocyanin(Cu+) [thylakoid lumen] + 2 Oxidized ferredoxin [cytosol] + 2 Photon [cytosol] => 2 Plastocyanin(Cu2+) [thylakoid lumen] + 2 Reduced ferredoxin [cytosol]. photosystem I (plastocyanin), no gene assigned.
- 2 H+ [cytosol] + Plastoquinone [thylakoid lumen] + 2 Reduced ferredoxin [cytosol] => Plastoquinol [thylakoid lumen] + 2 Oxidized ferredoxin [cytosol]. Cyclic Electron Flow, no gene assigned.
- Plastoquinol + 0.5 O2 => Plastoquinone + H2O in the thylakoid lumen. cytochrome oxidase bd (plastocianine-8_ 2 protons) (lumen), no gene assigned.
- 2 H+ [cytosol] + Plastoquinone [thylakoid lumen] + H2O [thylakoid lumen] + 2 Photon [cytosol] => 2 H+ [thylakoid lumen] + Plastoquinol [thylakoid lumen] + 0.5 O2 [thylakoid lumen]. photosystem II, no gene assigned.
- 2 H+ [cytosol] + Plastoquinol [thylakoid lumen] + 2 Plastocyanin(Cu2+) [thylakoid lumen] => 4 H+ [thylakoid lumen] + Plastoquinone [thylakoid lumen] + 2 Plastocyanin(Cu+) [thylakoid lumen]. cytochrome b6/f complex, no gene assigned.
- 4 H+ [cytosol] + 2 Plastocyanin(Cu+) [thylakoid lumen] + 0.5 O2 [thylakoid lumen] => 2 H+ [thylakoid lumen] + 2 Plastocyanin(Cu2+) [thylakoid lumen] + H2O [thylakoid lumen]. cytochrome c oxidase, synechocystis (2 protons), no gene assigned.
- 2 H+ [cytosol] + 2 Ferricytochrome c6 [thylakoid lumen] + Plastoquinol [thylakoid lumen] => 4 H+ [thylakoid lumen] + 2 Ferrocytochrome c6 [thylakoid lumen] + Plastoquinone [thylakoid lumen]. cytochrome b6/f complex, no gene assigned.
- 4 H+ [cytosol] + 2 Ferrocytochrome c6 [thylakoid lumen] + 0.5 O2 [thylakoid lumen] => 2 H+ [thylakoid lumen] + 2 Ferricytochrome c6 [thylakoid lumen] + H2O [thylakoid lumen]. cytochrome c oxidase, synechocystis (2 protons), no gene assigned.